One subsystem of KEGGMatrix (TheMEMOLab/SalmonMicrobialGenomeAtlas_SMGA), a genome-scale metabolic model of an organism or community that the file does not name: 26 reactions.
The model file names no subsystems; reactions are grouped by the subsystem or pathway that their identifiers have in BiGG, VMH, KEGG or MetaCyc, so a group may be only a fragment of its pathway.

reaction | equation | compartment | EC | gene rule | PMID
1,1,1-Trichloro-2,2-bis(4-chlorophenyl)ethane chloride-lyase | DDT ⇌ Cl- + DDE | cytosol | - | - | -
1,1-Dichloro-2,2-bis(4'-chlorophenyl)ethane chloride-lyase | DDD ⇌ Cl- + DDMU | cytosol | - | - | -
1-Chloro-2,2-bis(4'-chlorophenyl)ethane chloride-lyase | DDMS ⇌ Cl- + DDNU | cytosol | - | - | -
rxn03774 | H2O + DDMS ⇌ Cl- + DDOH | cytosol | - | - | -
rxn03565 | H2O + DDOH ⇌ 4 H+ + DDA | cytosol | - | - | -
rxn03677 | CO2 + DDM ⇌ DDA | cytosol | - | - | -
rxn03776 | DDA ⇌ DBP | cytosol | - | - | -
rxn03565 | DDA ⇌ H2O + DDOH | cytosol | - | - | -
rxn03775 | DDOH ⇌ H2O + DDNU | cytosol | - | - | -
rxn03580 | H+ + DDE ⇌ cl + DDMU | cytosol | - | - | -
rxn06911 | 2 e- + 2 H+ + DDMU ⇌ DDMS | cytosol | - | - | -
rxn03580 | DDE ⇌ cl + DDMU | cytosol | - | - | -
rxn03773 | DDT ⇌ cl + DDD | cytosol | - | - | -
rxn03772 | O2 + DDE ⇌ 1,1-Dichloro-2-(dihydroxy-4'-chlorophenyl)-2-(4'- chlorophenyl)ethylene | cytosol | - | - | -
rxn03569 | O2 + 1,1-Dichloro-2-(dihydroxy-4'-chlorophenyl)-2-(4'- chlorophenyl)ethylene ⇌ 6-Oxo-2-hydroxy-7-(4'-chlorophenyl)-3,8,8-trichloroocta-2E,4E,7E- trienoate | cytosol | - | - | -
rxn06905 | H2O + 6-Oxo-2-hydroxy-7-(4'-chlorophenyl)-3,8,8-trichloroocta-2E,4E,7E- trienoate ⇌ 2-(4'-Chlorophenyl)-3,3-dichloropropenoate + 2-Hydroxy-3-chloropenta-2,4-dienoate | cytosol | - | - | -
rxn03771 | 2-(4'-Chlorophenyl)-3,3-dichloropropenoate ⇌ 4-Chlorophenylacetate | cytosol | - | - | -
rxn03770 | DDM ⇌ 4-Chlorophenylacetate | cytosol | - | - | -
rxn03777 | 2-(4'-Chlorophenyl)-3,3-dichloropropenoate ⇌ 4-Chloroacetophenone | cytosol | - | - | -
rxn03647 | 4-Chloroacetophenone ⇌ CO2 + 4-Chlorobenzaldehyde | cytosol | - | - | -
rxn03566 | 4-Chlorobenzoate ⇌ H2O + 4-Chlorobenzaldehyde | cytosol | - | - | -
rxn03785 | O2 + DDT ⇌ cis-2,3-Dihydrodiol DDT | cytosol | - | - | -
rxn03567 | Nicotinamide adenine dinucleotide + cis-2,3-Dihydrodiol DDT ⇌ H+ + Nicotinamide adenine dinucleotide - reduced + 2,3-Dihydroxy DDT | cytosol | - | - | -
rxn03570 | O2 + 2,3-Dihydroxy DDT ⇌ 6-Oxo-2-hydroxy-7-(4'-chlorophenyl)-3,8,8,8-tetrachloroocta-2E,4E- dienoate | cytosol | - | - | -
rxn03769 | 6-Oxo-2-hydroxy-7-(4'-chlorophenyl)-3,8,8,8-tetrachloroocta-2E,4E- dienoate ⇌ 4-Chlorobenzoate | cytosol | - | - | -
rxn03568 | Nicotinamide adenine dinucleotide phosphate + cis-2,3-Dihydrodiol DDT ⇌ H+ + Nicotinamide adenine dinucleotide phosphate - reduced + 2,3-Dihydroxy DDT | cytosol | - | - | -

Subsystem: DDT degradation